Organism: Bos taurus
Category: Metabolic
Propagated by homology from PW022411

## Summary
A triglyceride (TG, triacylglycerol, TAG, or triacylglyceride) is an ester derived from glycerol and three fatty acids. Triglycerides are the main constituents of body fat in humans and other animals, as well as vegetable fat. They are also present in the blood to enable the bidirectional transference of adipose fat and blood glucose from the liver, and are a major component of human skin oils. (Wikipedia) De novo biosynthesis of triglycerides is also known as the phosphatidic acid pathway, and it is mainly associated with the liver and adipose tissue. All membrane-localized enzymes are coloured dark green in the image. First, dihydroxyacetone phosphate (or glycerone phosphate) from glycolysis is used by the cytosolic enzyme glycerol-3-phosphate dehydrogenase [NAD(+)] to synthesize sn-glycerol 3-phosphate. Second, the mitochondrial outer membrane enzyme glycerol-3-phosphate acyltransferase esterifies an acyl-group to the sn-1 position of sn-glycerol 3-phosphate to form 1-acyl-sn-glycerol 3-phosphate (lysophosphatidic acid or LPA). The next three steps are localized to the endoplasmic reticulum membrane. The enzyme 1-acyl-sn-glycerol-3-phosphate acyltransferase converts LPA into phosphatidic acid (1,2-diacyl-sn-glycerol 3-phosphate) by esterifying an acyl-group to the sn-2 position of the glycerol backbone. Next, magnesium-dependent phosphatidate phosphatase catalyzes the conversion of phosphatidic acid into diacylglycerol. Last, the enzyme diacylglycerol O-acyltransferase synthesizes triacylglycerol from diacylglycerol and a fatty acyl-CoA.

## Proteins
Glycerol-3-phosphate dehydrogenase [NAD(+)], cytoplasmic (GPD1, Q5EA88)

## Metabolites
Coenzyme A; DG(16:1(9Z)/22:5(4Z,7Z,10Z,13Z,16Z)/0:0); Dihydroxyacetone phosphate; Glycerol 3-phosphate; Hydrogen Ion; LysoPA(16:1(9Z)/0:0); Meadoyl-CoA; NAD; NADH; Osbondoyl-CoA; PA(16:1(9Z)/22:5(4Z,7Z,10Z,13Z,16Z)); Palmitoleyl-CoA; Phosphate; TG(16:1(9Z)/22:5(4Z,7Z,10Z,13Z,16Z)/20:3(5Z,8Z,11Z)); Water

## Reactions among these elements
1. Dihydroxyacetone phosphate + NADH => Glycerol 3-phosphate + NAD; catalyst: Glycerol-3-phosphate dehydrogenase [NAD(+)], cytoplasmic (GPD1)
2. Palmitoleyl-CoA + Glycerol 3-phosphate => Coenzyme A + LysoPA(16:1(9Z)/0:0); catalyst: Glycerol-3-phosphate acyltransferase (GNPAT), glycerol-3-phosphate acyltransferase
3. LysoPA(16:1(9Z)/0:0) + Osbondoyl-CoA => Coenzyme A + PA(16:1(9Z)/22:5(4Z,7Z,10Z,13Z,16Z)); catalyst: 1-Acyl-sn-glycerol-3-phosphate acyltransferase (AGPAT1)
4. PA(16:1(9Z)/22:5(4Z,7Z,10Z,13Z,16Z)) + Water => DG(16:1(9Z)/22:5(4Z,7Z,10Z,13Z,16Z)/0:0) + Phosphate; catalyst: Phosphatidate phosphatase
5. DG(16:1(9Z)/22:5(4Z,7Z,10Z,13Z,16Z)/0:0) + Meadoyl-CoA => TG(16:1(9Z)/22:5(4Z,7Z,10Z,13Z,16Z)/20:3(5Z,8Z,11Z)) + Coenzyme A; catalyst: Diacylglycerol O-acyltransferase

Pathway: De Novo Triacylglycerol Biosynthesis TG(16:1(9Z)/22:5(4Z,7Z,10Z,13Z,16Z)/20:3(5Z,8Z,11Z)) (PW156290)